76123.5 (emmamglass/ProbioticsAndWomensHealth): Drug metabolism - other enzymes
Organism: Hoylesella enoeca
9 reactions and 9 genes.
The model file names no subsystems; reactions are grouped by the subsystem or pathway that their identifiers have in BiGG, VMH, KEGG or MetaCyc, so a group may be only a fragment of its pathway.
Identifiers like peo:AS203_01995 are KEGG genes, often of other species, which seem to stand in for this genome's matching genes.

1. 6-Methylthiopurine 5'-Monophosphate Ribonucleotide:Diphosphate Phospho-D-Ribosyltransferase, EC 2.4.2.8
   6-Methylmercaptopurine + PRPP <-> 6-Methylthioinosine-5'-monophosphate + PPi + H+  (cytosol)
   Genes: peo:AS203_01995

2. 6-Thioinosine 5'-Monophosphate:Diphosphate Phospho-D-Ribosyltransferase, EC 2.4.2.8
   Mercaptopurine + PRPP <-> 6-Thioinosine 5'-monophosphate + PPi + H+  (cytosol)
   Genes: peo:AS203_01995

3. 6-thioinosine 5'-monophosphate:NAD+ oxidoreductase, EC 1.1.1.205
   H2O + NAD + 6-Thioinosine 5'-monophosphate <-> 6-Thioxanthine 5'-monophosphate + NADH + H+  (cytosol)
   Genes: peo:AS203_10010

4. 6-Thioxanthine 5'-Monophosphate:L-Glutamine Amido-Ligase (Amp-Forming), EC 6.3.5.2
   6-Thioxanthine 5'-monophosphate + H2O + ATP + L-Glutamine <-> 6-Thioguanosine monophosphate + PPi + AMP + L-Glutamate + 3 H+  (cytosol)
   Genes: peo:AS203_04955

5. 6-Thioguanosine Monophosphate:Diphosphate Phospho-D-Ribosyltransferase, EC 2.4.2.8
   Thioguanine + PRPP <-> 6-Thioguanosine monophosphate + PPi + H+  (cytosol)
   Genes: peo:AS203_01995

6. ATP:5-fluorodeoxyuridine 5'-phosphotransferase, EC 2.7.1.21
   Floxuridine + ATP <-> 5-Fluorodeoxyuridine monophosphate + ADP + H+  (cytosol)
   Genes: peo:AS203_01430

7. 5-fluorouridine:phosphate alpha-D-ribosyltransferase, EC 2.4.2.3
   5-FU + Ribose 1-phosphate -> 5-Fluorouridine + Phosphate  (cytosol)
   Genes: peo:AS203_02210

8. ATP:5-fluorouridine 5'-phosphotransferase, EC 2.7.1.48
   5-Fluorouridine + ATP <-> 5-Fluorouridine monophosphate + ADP + H+  (cytosol)
   Genes: peo:AS203_04540 or peo:AS203_00335

9. 5'-deoxy-5-fluorocytidine aminohydrolase, EC 3.5.4.5
   5'-Deoxy-5-fluorocytidine + H2O + H+ <-> Doxifluridine + NH3  (cytosol)
   Genes: peo:AS203_06480 or dau:Daud_2046